iMM904 (bheavner/yeast_models): Arabinose Metabolism
Organism: Saccharomyces cerevisiae S288C
3 reactions and 3 genes.

reaction | equation | compartment | EC | gene rule | PMID
ARAB1D2: D arabinose 1 dehydrogenase NADP | D Arabinose + NADP+ => D Arabinono 1 4 lactone + H + Nicotinamide adenine dinucleotide phosphate reduced | cytosol | 1.1.1.117 | ARA1 [YBR149W] | -
ARAB14LO: D arabinono 1 4 lactone oxidase | D Arabinono 1 4 lactone + O2 <=> D erythro Ascorbate + Hydrogen peroxide | cytosol | 1.1.3.37 | ALO1 [YML086C] | -
ARABR: arabinose reductase | L Arabinose + H + Nicotinamide adenine dinucleotide phosphate reduced => L Arabinitol + NADP+ | cytosol | 1.1.1.21 | GRE3 [YHR104W] | -